# RNA polymerase - Serratia plymuthica 4Rx13
KEGG pathway srl03020
Organism: Serratia plymuthica 4Rx13 (Prokaryotes > Bacteria > Enterobacteria > Serratia)
Derived from the reference map by orthology, which does not show that the pathway is active here.
Class: Genetic Information Processing > Transcription

## Genes
rpoB (SOD_c02370): DNA-directed RNA polymerase subunit beta [K03043; EC 2.7.7.6]
rpoC (SOD_c02380): DNA-directed RNA polymerase subunit beta' [K03046; EC 2.7.7.6]
rpoA (SOD_c43300): DNA-directed RNA polymerase subunit alpha [K03040; EC 2.7.7.6]
rpoZ (SOD_c46680): DNA-directed RNA polymerase subunit omega [K03060; EC 2.7.7.6]
